One subsystem of 82541.19 (emmamglass/ProbioticsAndWomensHealth), a genome-scale metabolic model of Cupriavidus gilardii: 5 reactions and 21 genes.
The model file names no subsystems; reactions are grouped by the subsystem or pathway that their identifiers have in BiGG, VMH, KEGG or MetaCyc, so a group may be only a fragment of its pathway.
Gene identifiers with a prefix, such as pspw:BJG93_20450, appear to be sequence matches in KEGG and can belong to other species.

- Succinyl-CoA + S-Citramalate ⇌ L-Citramalyl-CoA + Succinate in the cytosol. Succinyl-CoA:citramalate CoA-transferase (EC 2.8.3.7), encoded by pspw:BJG93_20450 or app:CAP2UW1_1660 or rca:Rcas_0909 or cgd:CR3_0428 or boh:AKI39_05275 or msg:MSMEI_3951 or btd:BTI_2434 or goq:ACH46_00580 or sgb:WQO_06375 or otr:OTERR_27810 or mon:G8E03_07200 or llg:44548918_02119.
- Itaconate + Succinyl-CoA ⇌ Itaconyl-CoA + Succinate in the cytosol. Succinyl-CoA:citramalate CoA-transferase (EC 2.8.3.20, 2.8.3.7), encoded by pspw:BJG93_20450 or app:CAP2UW1_1660 or cgd:CR3_0428 or boh:AKI39_05275 or msg:MSMEI_3951 or btd:BTI_2434 or goq:ACH46_00580 or sgb:WQO_06375 or otr:OTERR_27810 or mon:G8E03_07200 or llg:44548918_02119.
- L-Citramalyl-CoA ⇌ H2O + Itaconyl-CoA in the cytosol. (3S)-Citramalyl-Coa Hydro-Lyase (Itaconyl-Coa-Forming) (EC 4.2.1.56), encoded by sphi:TS85_14845 or cti:RALTA_B1743 or cti:RALTA_B1741.
- ATP + CoA + Itaconate ⇌ ADP + Phosphate + Itaconyl-CoA in the cytosol. Itaconate--CoA ligase (ADP-forming) (EC 6.2.1.5), encoded by cgd:CR3_4125 or cgd:CR3_4124 or cgd:CR3_2127 or cgd:CR3_2128.
- H+ + cis-Aconitate → Itaconate + CO2 in the cytosol. cis-Aconitate carboxy-lyase (EC 4.1.1.6), encoded by frp:AX769_07395 or bhz:ACR54_00754.

Subsystem: C5-Branched dibasic acid metabolism